Histidine metabolism in Escherichia coli KTE14
Subsystem of AGORA2 Escherichia coli KTE14, a genome-scale metabolic model of Escherichia coli KTE14, version 2.01. It holds 16 reactions and 16 genes.

1. ATP phosphoribosyltransferase, EC 2.4.2.17
   ATP + 5-Phospho-alpha-D-ribose 1-diphosphate -> Diphosphate + 1-(5-Phosphoribosyl)-ATP  (cytosol)
   Genes: 1169333.3.2439_1.peg

2. phosphoribosyl-ATP pyrophosphatase, EC 3.6.1.31
   H2O + 1-(5-Phosphoribosyl)-ATP -> H+ + Diphosphate + 1-(5-Phosphoribosyl)-AMP  (cytosol)
   Genes: 1169333.3.2446_5_4.peg

3. phosphoribosyl-AMP cyclohydrolase, EC 3.5.4.19
   H2O + 1-(5-Phosphoribosyl)-AMP -> 1-(5-Phosphoribosyl)-5-[(5-phosphoribosylamino)methylideneamino]imidazole-4-carboxamide  (cytosol)
   Genes: 1169333.3.2446_5_4.peg

4. 1-(5-phosphoribosyl)-5-[(5-phosphoribosylamino)methylideneamino)imidazole-4-carboxamide isomerase, EC 5.3.1.16
   1-(5-Phosphoribosyl)-5-[(5-phosphoribosylamino)methylideneamino]imidazole-4-carboxamide <-> 5-[(5-phospho-1-deoxyribulos-1-ylamino)methylideneamino]-1-(5-phosphoribosyl)imidazole-4-carboxamide  (cytosol)
   Genes: 1169333.3.2444_6.peg

5. Imidazole-glycerol-3-phosphate synthase, EC 2.4.2.-
   L-glutamine + 5-[(5-phospho-1-deoxyribulos-1-ylamino)methylideneamino]-1-(5-phosphoribosyl)imidazole-4-carboxamide -> 5-Amino-1-(5-Phospho-D-ribosyl)imidazole-4-carboxamide + D-erythro-1-(Imidazol-4-yl)glycerol 3-phosphate + L-glutamate + H+  (cytosol)
   Genes: 1169333.3.2443_7.peg

6. imidazoleglycerol-phosphate dehydratase, EC 4.2.1.19
   D-erythro-1-(Imidazol-4-yl)glycerol 3-phosphate -> H2O + 3-(Imidazol-4-yl)-2-oxopropyl phosphate  (cytosol)
   Genes: 1169333.3.2442_11_8.peg

7. Histidinol-phosphate aminotransferase (EC 2.6.1.9)
   2-Oxoglutarate + L-Histidinol phosphate <-> L-glutamate + 3-(Imidazol-4-yl)-2-oxopropyl phosphate  (cytosol)
   Genes: 1169333.3.2441_9.peg

8. formimidoylglutamase, EC 3.5.3.8
   N-Formimidoyl-L-glutamate + H2O + H+ -> Formamide + L-glutamate  (cytosol)
   Genes: WCS_RS10740

9. histidinol-phosphatase, EC 3.1.3.15
   H2O + L-Histidinol phosphate -> L-Histidinol + phosphate  (cytosol)
   Genes: 1169333.3.2442_11_8.peg

10. histidinol dehydrogenase, EC 1.1.1.23
   H2O + L-Histidinol + 2 NAD+ -> 3 H+ + L-histidine + 2 NADH  (cytosol)
   Genes: 1169333.3.2440_15.peg

11. Histidine Decarboxylase, EC 4.1.1.22, 4.1.1.28
   H+ + L-histidine -> CO2 + Histamine  (cytosol)
   Genes: WP_001005586.1 or WCS_RS10980

12. L-histidinol:NAD+ oxidoreductase
   L-Histidinol + NAD+ <-> H+ + L-Histidinal + NADH  (cytosol)
   Genes: (WP_016232165.1 or WCS_RS20975) or (WP_016232165.1 or WCS_RS20975)

13. L-histidinal:NAD+ oxidoreductase
   H2O + L-Histidinal + NAD+ -> 2 H+ + L-histidine + NADH  (cytosol)
   Genes: (WP_016232165.1 or WCS_RS20975) or (WCS_RS20975 or WP_016232165.1)

14. Imidazole Acetaldeyde Dehydrogenase, EC 1.2.1.3
   H2O + imidazole-4-acetaldehyde + NAD+ -> 2 H+ + imidazol-4-ylacetate + NADH  (cytosol)
   Genes: WP_000183980.1 or WP_000153502.1

15. iad[c] amidohydrolase, EC 3.5.1.4
   H2O + Indole-3-acetamide -> indole-3-acetate + Ammonium  (cytosol)
   Genes: WCS_RS24800

16. N-Formyl-L-aspartate amidohydrolase
   H2O + N-Formyl-L-aspartate <-> L-aspartate + Formate  (cytosol)
   Genes: WCS_RS22575

Genes: 1169333.3.2439_1.peg, WCS_RS10740, WP_001005586.1, WCS_RS10980, 1169333.3.2440_15.peg, WP_016232165.1, WCS_RS20975, 1169333.3.2442_11_8.peg, 1169333.3.2441_9.peg, 1169333.3.2443_7.peg, WP_000183980.1, WP_000153502.1, WCS_RS24800, WCS_RS22575, 1169333.3.2446_5_4.peg, 1169333.3.2444_6.peg